Pathway: Novobiocin biosynthesis - Escherichia coli O55:H7 RM12579 (EPEC)
KEGG pathway elr00401
Organism: Escherichia coli O55:H7 RM12579 (EPEC) (Prokaryotes > Bacteria > Enterobacteria > Escherichia)
Projected from a reference pathway through KEGG orthologs, so not all of it need apply to this organism.
Only part of this genome's gene assignments is listed here.
Class: Metabolism > Biosynthesis of other secondary metabolites

[Reactions]
L-Tyrosine <=> 3-(4-Hydroxyphenyl)pyruvate. L-Tyrosine + 2-Oxoglutarate <=> 3-(4-Hydroxyphenyl)pyruvate + L-Glutamate (R00734, EC 2.6.1.1, 2.6.1.57, 2.6.1.9). Catalysed by aspartate aminotransferase: ECO55CA74_05665; histidinol-phosphate aminotransferase: ECO55CA74_12220; aromatic-amino-acid transaminase: ECO55CA74_23360.
Prephenate => 3-(4-Hydroxyphenyl)pyruvate. Prephenate + NAD+ <=> 3-(4-Hydroxyphenyl)pyruvate + CO2 + NADH + H+ (R01728, EC 1.3.1.12). Catalysed by chorismate mutase / prephenate dehydrogenase: tyrA (ECO55CA74_15470).
